One subsystem of AGORA2 Escherichia coli KTE174, a genome-scale metabolic model of Escherichia coli KTE174, version 2.01: 20 reactions and 41 genes.

1. 2-Hydroxy-3-oxoadipate glyoxylate-lyase (carboxylating)
   2-Hydroxy-3-oxoadipate + CO2 <=> 2-Oxoglutarate + glyoxylate + H+  (cytosol)
   Genes: WKQ_RS10830

2. glyoxalate carboligase, EC 4.1.1.47
   2 glyoxylate + H+ => 2-Hydroxy-3-oxopropanoate + CO2  (cytosol)
   Genes: WP_001304821.1 or WKQ_RS19935
   MetaNetX MNXR2736

3. hydroxypyruvate isomerase, EC 5.3.1.22
   3-hydroxypyruvate <=> 2-Hydroxy-3-oxopropanoate  (cytosol)
   Genes: WKQ_RS08850 or WKQ_RS19930 or WP_000943566.1
   MetaNetX MNXR3014

4. tartronate semialdehyde reductase irreversible
   2-Hydroxy-3-oxopropanoate + H+ + NADH => D-glycerate + NAD+  (cytosol)
   Genes: (WKQ_RS06345 or WP_000765831.1 or WKQ_RS19925 or WP_001303675.1) or (WKQ_RS06345 or WP_000765831.1 or WP_001303675.1 or WKQ_RS19925)

5. Glycerate Kinase, EC 2.7.1.165, 2.7.1.31
   ATP + D-glycerate => D-Glycerate 2-phosphate + ADP + H+  (cytosol)
   Genes: WKQ_RS14275 or WKQ_RS10145 or WP_001443142.1
   KEGG R08572; MetaNetX MNXR100329

6. tartronate semialdehyde reductase, NADP, EC 1.1.1.60
   2-Hydroxy-3-oxopropanoate + H+ + NADPH <=> D-glycerate + NADP+  (cytosol)
   Genes: (WP_000765831.1 or WKQ_RS06345 or WKQ_RS19925 or WP_001303675.1) or (WKQ_RS06345 or WP_000765831.1 or WKQ_RS19925 or WP_001303675.1)
   MetaNetX MNXR6034

7. Glyoxylate Oxidase
   glyoxylate + H2O + NAD+ => 2 H+ + NADH + oxalate(2-)  (cytosol)
   Genes: WP_000153502.1 or WP_001075697.1 or WP_000115964.1 or WP_000183973.1
   MetaNetX MNXR100304

8. Glyoxylate synthase, reversible, EC 2.3.3.9
   CoA + H+ + L-malate <=> Acetyl-CoA + glyoxylate + H2O  (cytosol)
   Genes: 1169400.3.3347_45.peg or 1169400.3.4459_44.peg
   MetaNetX MNXR3388

9. Formate Dehydrogenase, EC 1.2.1.2
   Formate + NAD+ => CO2 + NADH  (cytosol)
   Genes: WKQ_RS15075 or (WKQ_RS15090 or WKQ_RS15085) or WKQ_RS15080 or WKQ_RS14975 or (WKQ_RS02390 or WKQ_RS02385) or WKQ_RS02400 or WKQ_RS02395 or WKQ_RS02380
   Rhea 15988; KEGG R00519; MetaNetX MNXR99475

10. Glycolaldehyde dehydrogenase, EC 1.2.1.21
   glycolaldehyde + H2O + NAD+ <=> glycolate + 2 H+ + NADH  (cytosol)
   Genes: WKQ_RS15350
   MetaNetX MNXR2565

11. Glycolate oxidase, EC 1.1.3.15
   glycolate + O2 => glyoxylate + Hydrogen peroxide  (cytosol)
   Genes: WP_000026117.1 or (WKQ_RS07125 and unknown gene)
   Rhea 25314; KEGG R00475; MetaNetX MNXR100338

12. Glycolate oxidase, EC 1.1.3.15
   glycolate + Ubiquinone-8 => glyoxylate + Ubiquinol-8  (cytosol)
   Genes: WKQ_RS07135 and WKQ_RS07125 and WKQ_RS07130
   MetaNetX MNXR55600

13. Glycolate oxidase, EC 1.1.3.15
   glycolate + Menaquinone 8 => glyoxylate + Menaquinol 8  (cytosol)
   Genes: WKQ_RS07125 and WKQ_RS07135 and WKQ_RS07130
   MetaNetX MNXR69173

14. Glycolate oxidase, EC 1.1.3.15
   2-Demethylmenaquinone 8 + glycolate => 2-Demethylmenaquinol 8 + glyoxylate  (cytosol)
   Genes: WKQ_RS07130 and WKQ_RS07135 and WKQ_RS07125
   MetaNetX MNXR69174

15. lacaldehyde reductase (S-propane-1,2-diol forming), EC 1.1.1.77
   H+ + (S)-lactaldehyde + NADH <=> (S)-propane-1,2-diol + NAD+  (cytosol)
   Genes: (WP_001350150.1 or WKQ_RS08575) or (WP_001350150.1 or WKQ_RS08575)
   Rhea 15936; KEGG R02258; MetaNetX MNXR95714

16. Phosphoglycolate Phosphatase, EC 3.1.3.18
   2-phosphonatoglycolate(3-) + H2O => glycolate + phosphate  (cytosol)
   Genes: WP_001031712.1 or WKQ_RS05125
   MetaNetX MNXR4193

17. (R,R)-tartrate carboxy-lyase (D-glycerate-forming), irreversible
   H+ + L-tartrate => CO2 + D-glycerate  (cytosol)
   Genes: WKQ_RS0123800 and WKQ_RS0123800

18. L(+)-tartrate dehydratase, EC 4.2.1.32
   L-tartrate => H2O + Oxaloacetate  (cytosol)
   Genes: WKQ_RS06615 or WKQ_RS06620
   MetaNetX MNXR8544

19. tartrate dehydrogenase, EC 1.1.1.93
   NAD+ + L-tartrate <=> H+ + NADH + Oxaloglycolate  (cytosol)
   Genes: (WKQ_RS0123800 and WKQ_RS0123800) or WKQ_RS0123800
   MetaNetX MNXR93883

20. meso-Tartaric acid:NAD+ oxidoreductase, EC 1.1.1.93
   NAD+ + meso-Tartrate <=> H+ + NADH + Oxaloglycolate  (cytosol)
   Genes: (WKQ_RS0123800 and WKQ_RS0123800) or WKQ_RS0123800
   MetaNetX MNXR7120

Subsystem: Glyoxylate and dicarboxylate metabolism